One subsystem of BiGGr 562_29032, a genome-scale metabolic model of Escherichia coli (genome 562.29032): 26 reactions and 21 genes.
The model file names no subsystems; reactions are grouped by the subsystem or pathway that their identifiers have in BiGG, VMH, KEGG or MetaCyc, so a group may be only a fragment of its pathway.

1. dihydroorotase, EC 3.5.2.3
   (S)-dihydroorotate + H2O <=> N-carbamoyl-L-aspartate(2-) + hydron  (cytosol)
   Genes: KEJEIIOB_04332

2. orotidine-5'-phosphate decarboxylase, EC 4.1.1.23
   hydron + orotidine 5'-phosphate(3-) => CO2 + uridine 5'-monophosphate(2-)  (cytosol)
   Genes: KEJEIIOB_04132

3. GMP reductase, EC 1.7.1.7
   guanosine 5'-monophosphate(2-) + 2 hydron + NADPH(4-) => IMP(2-) + NADP(3-) + ammonium  (cytosol)
   Genes: KEJEIIOB_00882

4. IMP cyclohydrolase, EC 2.1.2.3, 3.5.4.10
   H2O + IMP(2-) <=> 5-formamido-1-(5-phospho-D-ribosyl)imidazole-4-carboxamide(2-)  (cytosol)
   Genes: KEJEIIOB_01361

5. phosphoribosylaminoimidazolecarboxamide formyltransferase, EC 2.1.2.3
   (6R)-10-formyltetrahydrofolate(2-) + 5-amino-1-(5-phospho-D-ribosyl)imidazole-4-carboxamide(2-) <=> 5-formamido-1-(5-phospho-D-ribosyl)imidazole-4-carboxamide(2-) + (6S)-5,6,7,8-tetrahydrofolate(2-)  (cytosol)
   Genes: KEJEIIOB_01361

6. phosphoribosylglycinamide formyltransferase, EC 2.1.2.2
   (6R)-10-formyltetrahydrofolate(2-) + N(1)-(5-phospho-beta-D-ribosyl)glycinamide(1-) <=> N(2)-formyl-N(1)-(5-phospho-beta-D-ribosyl)glycinamide(2-) + hydron + (6S)-5,6,7,8-tetrahydrofolate(2-)  (cytosol)
   Genes: KEJEIIOB_02889

7. phosphoribosylformylglycinamidine synthase, EC 6.3.5.3
   ATP(4-) + N(2)-formyl-N(1)-(5-phospho-beta-D-ribosyl)glycinamide(2-) + L-glutamine + H2O => ADP(3-) + 2-formamido-N(1)-(5-O-phosphonato-beta-D-ribosyl)acetamidine + L-glutamate(1-) + hydron + phosphate  (cytosol)
   Genes: KEJEIIOB_02802

8. phosphoribosylglycinamide synthase, EC 6.3.4.13
   ATP(4-) + glycine + 5-phospho-beta-D-ribosylaminium(1-) <=> ADP(3-) + N(1)-(5-phospho-beta-D-ribosyl)glycinamide(1-) + hydron + phosphate  (cytosol)
   Genes: KEJEIIOB_01362

9. GAR transformylase-T, EC 2.1.2, 2.1.2.-
   ATP(4-) + formate + N(1)-(5-phospho-beta-D-ribosyl)glycinamide(1-) => ADP(3-) + N(2)-formyl-N(1)-(5-phospho-beta-D-ribosyl)glycinamide(2-) + hydron + phosphate  (cytosol)
   Genes: KEJEIIOB_03586

10. IMP dehydrogenase, EC 1.1.1.205
   H2O + IMP(2-) + NAD(1-) => hydron + NADH(2-) + 5'-xanthylate(2-)  (cytosol)
   Genes: KEJEIIOB_02852

11. GMP synthase, EC 6.3.5.2
   ATP(4-) + L-glutamine + H2O + 5'-xanthylate(2-) => adenosine 5'-monophosphate(2-) + L-glutamate(1-) + guanosine 5'-monophosphate(2-) + 2 hydron + diphosphate(3-)  (cytosol)
   Genes: KEJEIIOB_02853

12. adenylsuccinate lyase, EC 4.3.2.2
   N(6)-(1,2-dicarboxylatoethyl)-AMP(4-) <=> adenosine 5'-monophosphate(2-) + fumarate(2-)  (cytosol)
   Genes: KEJEIIOB_04264

13. adenylosuccinate lyase, EC 4.3.2.2
   SAICAR(4-) <=> 5-amino-1-(5-phospho-D-ribosyl)imidazole-4-carboxamide(2-) + fumarate(2-)  (cytosol)
   Genes: KEJEIIOB_04264

14. Fumarate dependent DHORD, EC 1.3.98.1
   (S)-dihydroorotate + fumarate(2-) => orotate + succinate(2-)  (cytosol)

15. orotate phosphoribosyltransferase, EC 2.4.2.10
   orotidine 5'-phosphate(3-) + diphosphate(3-) <=> orotate + 5-O-phosphonato-alpha-D-ribofuranosyl diphosphate(5-)  (cytosol)
   Genes: KEJEIIOB_01744

16. glutamine phosphoribosyldiphosphate amidotransferase, EC 2.4.2.14
   L-glutamine + H2O + 5-O-phosphonato-alpha-D-ribofuranosyl diphosphate(5-) => L-glutamate(1-) + diphosphate(3-) + 5-phospho-beta-D-ribosylaminium(1-)  (cytosol)
   Genes: KEJEIIOB_03077

17. GMP synthase, EC 6.3.5.2
   ATP(4-) + ammonium + 5'-xanthylate(2-) => adenosine 5'-monophosphate(2-) + guanosine 5'-monophosphate(2-) + 2 hydron + diphosphate(3-)  (cytosol)
   Genes: KEJEIIOB_02853

18. adenylosuccinate synthase, EC 6.3.4.4
   L-aspartate(1-) + GTP(4-) + IMP(2-) => N(6)-(1,2-dicarboxylatoethyl)-AMP(4-) + GDP(3-) + 2 hydron + phosphate  (cytosol)
   Genes: KEJEIIOB_01182

19. dihydroorotic acid (menaquinone-8)
   (S)-dihydroorotate + menaquinone-8 => menaquinol-8 + orotate  (cytosol)
   Genes: KEJEIIOB_04446

20. phosphoribosylaminoimidazole carboxylase (mutase rxn), EC 5.4.99.18
   5-amino-1-(5-phosphonato-D-ribosyl)imidazole-4-carboxylate <=> 5-carboxylatoamino-1-(5-O-phosphonato-D-ribosyl)imidazole(3-)  (cytosol)
   Genes: KEJEIIOB_00428

21. dihydoorotic acid dehydrogenase (quinone8)
   (S)-dihydroorotate + ubiquinone-8 => orotate + ubiquinol-8  (cytosol)
   Genes: KEJEIIOB_04446

22. CTP synthase (glutamine), EC 6.3.4.2
   ATP(4-) + L-glutamine + H2O + UTP(4-) => ADP(3-) + CTP(4-) + L-glutamate(1-) + 2 hydron + phosphate  (cytosol)
   Genes: KEJEIIOB_02601

23. phosphoribosylaminoimidazolesuccinocarboxamide synthase, EC 6.3.2.6
   5-amino-1-(5-phosphonato-D-ribosyl)imidazole-4-carboxylate + L-aspartate(1-) + ATP(4-) => SAICAR(4-) + ADP(3-) + hydron + phosphate  (cytosol)
   Genes: KEJEIIOB_02914

24. yUMP synthetase
   D-ribofuranose 5-phosphate(2-) + uracil <=> H2O + pseudouridine 5'-phosphate(2-)  (cytosol)
   Genes: KEJEIIOB_03223

25. pseudouridine kinase
   ATP(4-) + pseudouridine => ADP(3-) + hydron + pseudouridine 5'-phosphate(2-)  (cytosol)
   Genes: KEJEIIOB_03222

26. Purine Nucleoside Phorphoramidase
   N(epsilon)-(5'-guanylyl)-N(alpha)-acetyl-L-lysine methyl ester(1-) + H2O => guanosine 5'-monophosphate(2-) + N(alpha)-acetyl-L-lysine methyl ester(1+)  (cytosol)
   Genes: KEJEIIOB_04292

Subsystem: Purine and Pyrimidine Biosynthesis